Cysteine Metabolism in Paenibacillus daejeonensis DSM 15491
Subsystem of EMBL GEMs Paenibacillus daejeonensis DSM 15491, a genome-scale metabolic model of Paenibacillus daejeonensis DSM 15491. It holds 13 reactions and 20 genes.
The model file names no subsystems; reactions are grouped by the subsystem or pathway that their identifiers have in BiGG, VMH, KEGG or MetaCyc, so a group may be only a fragment of its pathway.

1. Alanyl aminopeptidase (cys-gly) (AMPTASECG), EC 3.4.13.18
   Cys-Gly + H2O => L-Cysteine + Glycine  (cytosol)
   Genes: WP_020616760.1 or WP_020617642.1 or WP_026297113.1

2. Cysteine synthase  Thiosulfate (AHSERL4), EC 2.5.1.47, 2.5.1.49, 4.2.99.8
   O-Acetyl-L-serine + Reduced thioredoxin + Thiosulfate <=> Acetate + L-Cysteine + H+ + Sulfite + Oxidized thioredoxin  (cytosol)
   Genes: WP_020620866.1

3. Cysteine Desulfhydrase (CYSDS), EC 4.4.1.8
   L-Cysteine + H2O => Hydrogen sulfide + Ammonium + Pyruvate  (cytosol)
   Genes: WP_020616024.1

4. Cysteine synthase (CYSS), EC 2.5.1.65
   O-Acetyl-L-serine + Hydrogen sulfide => Acetate + L-Cysteine + H+  (cytosol)
   Genes: WP_020615671.1 or WP_020617588.1 or WP_020617855.1 or WP_020618037.1 or WP_020620344.1 or WP_020620866.1

5. Cysteine desulfurase (CYSDSF)
   L-Cysteine => L-Alanine + Sulfur  (cytosol)
   Genes: WP_026297113.1

6. Cysteine transaminase (CYSTA), EC 2.6.1.3
   2-Oxoglutarate + L-Cysteine <=> L-Glutamate + Mercaptopyruvate  (cytosol)
   Genes: WP_020617575.1

7. Cysteine synthase (CYSS_2), EC 2.5.1.47, 2.5.1.65
   O-Acetyl-L-serine + Hydrogen sulfide => Acetate + L-Cysteine  (cytosol)
   Genes: WP_020620866.1

8. Sulfate adenyltransferase (SADT2), EC 2.7.7.4
   ATP + GTP + H2O + Sulfate => Adenosine 5'-phosphosulfate + GDP + Phosphate + Diphosphate  (cytosol)
   Genes: WP_020620136.1

9. Adenylyl-sulfate kinase (ADSK), EC 2.7.1.25
   Adenosine 5'-phosphosulfate + ATP => ADP + H+ + 3'-Phosphoadenylyl sulfate  (cytosol)
   Genes: WP_026297497.1 or WP_083937847.1

10. Phosphoadenylyl-sulfate reductase (thioredoxin) (PAPSR), EC 1.8.4.8
   3'-Phosphoadenylyl sulfate + Reduced thioredoxin => 2 H+ + Adenosine 3',5'-bisphosphate + Sulfite + Oxidized thioredoxin  (cytosol)
   Genes: WP_020615770.1 or WP_020616917.1 or WP_020620169.1

11. 3',5'-bisphosphate nucleotidase (BPNT), EC 3.1.3.7
   H2O + Adenosine 3',5'-bisphosphate => AMP + Phosphate  (cytosol)

12. Serine O-acetyltransferase (SERAT), EC 2.3.1.30
   Acetyl-CoA + L-Serine <=> O-Acetyl-L-serine + CoA  (cytosol)
   Genes: WP_020618587.1 or WP_020620117.1

13. O-acetyl-L-serine sulfhydrylase (SLCYSS), EC 2.5.1.47
   O-Acetyl-L-serine + Thiosulfate => Acetate + S-Sulfo-L-cysteine  (cytosol)
   Genes: WP_020615286.1 or WP_020616024.1 or WP_020620344.1 or WP_020620866.1

Genes: WP_026297497.1, WP_083937847.1, WP_020620866.1, WP_020616760.1, WP_020617642.1, WP_026297113.1, WP_020616024.1, WP_020615671.1, WP_020617588.1, WP_020617855.1, WP_020618037.1, WP_020620344.1, WP_020617575.1, WP_020615770.1, WP_020616917.1, WP_020620169.1, WP_020620136.1, WP_020618587.1, WP_020620117.1, WP_020615286.1